Coprococcus eutactus ATCC 27759 (cgj-tang/MAMBO_MCMC_run): Reactions with no subsystem
Organism: Coprococcus eutactus ATCC 27759
12 reactions and 12 genes.

reaction | equation | compartment | EC | gene rule | PMID
O-Acetyl-L-homoserine acetate-lyase | O-Acetyl-L-homoserine + Reduced thioredoxin + thiosulfate(2-) <-> acetate + H+ + L-homocysteine + Sulfite + Oxidized thioredoxin | cytosol | 2.5.1.49 | 411474.6.peg.1319 or 411474.6.peg.1452 or 411474.6.peg.1479 or 411474.6.peg.470 | -
4-carboxymuconolactone decarboxylase | 2-Carboxy-2,5-dihydro-5-oxofuran-2-acetate + H+ -> 5-Oxo-4,5-dihydrofuran-2-acetate + CO2 | cytosol | 4.1.1.44 | 0000000.0.peg.2354 | -
exchange reaction for Pyridoxamine | Pyridoxamine <-> | extracellular | - | 411474.6.peg.859 or 411474.6.peg.870 | -
exchange reaction for Pyridoxal | Pyridoxal <-> | extracellular | - | 411474.6.peg.859 or 411474.6.peg.870 | -
exchange reaction for Pyridoxine | Pyridoxine <-> | extracellular | - | 411474.6.peg.859 or 411474.6.peg.870 | -
RE3351C | 5-Hydroxyisourate + H2O <-> (R)-Allantoin + CO2 | cytosol | - | - | -
Stearoyl-glycerol-3-phosphate O-acyltransferase | Glycerol 3-phosphate + Stearoyl-CoA (n-C18:0CoA) -> 1-octadecanoyl-sn-glycerol 3-phosphate + CoA | cytosol | - | 0000000.0.peg.1053 and 0000000.0.peg.1096 | -
ATP:(R)-glycerate 3-phosphotransferase Glycine, serine and threonine metabolism EC:2.7.1.31 | ATP + D-glycerate -> 3-Phospho-D-glycerate + ADP + H+ | cytosol | 2.7.1.31 | 0000000.0.peg.2406 | -
Isocitrate:NADP+ oxidoreductase (decarboxylating) Citrate cycle (TCA cycle) EC:1.1.1.42 | Isocitrate + NADP+ <-> oxalatosuccinate(3-) + H+ + NADPH | cytosol | 1.1.1.42 | 0000000.0.peg.543 | -
Oxalosuccinate:NADP+ oxidoreductase (decarboxylating) Citrate cycle (TCA cycle) EC:1.1.1.42 | oxalatosuccinate(3-) + H+ -> 2-Oxoglutarate + CO2 | cytosol | 1.1.1.42 | 0000000.0.peg.543 | -
Formamidopyrimidine nucleoside triphosphate 7,8-8,9-dihydrolase Folate biosynthesis EC:3.5.4.16 | Formamidopyrimidine nucleoside triphosphate + H2O -> 2,5-Diaminopyrimidine nucleoside triphosphate + Formate + H+ | cytosol | 3.5.4.16 | 0000000.0.peg.497 | -
biomass0 | 0.0078094 acyl carrier protein + 0.092476 Peptidoglycan polymer (n subunits) + 0.50006 L-alanine + 0.0078094 S-Adenosyl-L-methionine + 0.28827 L-argininium(1+) + 0.23468 L-asparagine + 0.23468 L-aspartate(1-) + 40.1701 ATP + 0.0078094 calcium(2+) + 0.0078094 Chloride + 0.0078094 CoA + 0.0078094 Co2+ + 0.12988 CTP + 0.0078094 Cu2+ + 0.08898 L-cysteine + 0.011747 dATP + 0.011747 dCTP + 0.011747 dGTP + DNA replication + 0.011747 dTTP + 0.0078094 FAD + 0.0078094 Fe2+ + 0.0078094 Fe3+ + 0.25601 L-glutamine + 0.25601 L-glutamate(1-) + 0.5958 Glycine + 0.2091 GTP + 34.7965 H2O + 0.092623 L-histidine + 0.28255 L-isoleucine + 0.0078094 potassium + 0.43866 L-leucine + 0.33355 L-lysinium(1+) + 0.14934 L-methionine + 0.0078094 magnesium + 0.0078094 Mn2+ + 0.0078094 NAD+ + 0.0078094 NADP+ + 0.18056 L-phenylalanine + 0.21543 L-proline + Protein biosynthesis + 0.0078094 Pyridoxal 5'-phosphate + 0.0078094 Riboflavin + RNA transcription + 0.2097 L-serine + 0.0078094 sulfate + 0.24665 L-threonine + 0.055157 L-tryptophan + 0.13425 L-tyrosine + 0.092476 Undecaprenyl diphosphate + 0.14027 UTP + 0.4116 L-valine + 0.0078094 Zinc -> 0.092476 Peptidoglycan polymer (n-1 subunits) + 40 ADP + 0.0078094 apoprotein + Produced biomass + 40 H+ + 39.9922 phosphate + 0.6024 Diphosphate | cytosol | - | - | -